The Consensus Genome-Scale Metabolic Model of Yeast (hongzhonglu/digital_cell_course): Transport [c, e] (part 2 of 2)
Organism: Saccharomyces cerevisiae S288C
245 reactions and 115 genes.

- H+ [extracellular] + N-phosphocreatine [extracellular] <-> H+ [cytoplasm] + N-phosphocreatine [cytoplasm]. N-phosphocreatine transport, no gene assigned. added after the Biolog update (PR #149); N-phosphocreatine_P Source
- H+ [extracellular] + creatinine [extracellular] <-> H+ [cytoplasm] + creatinine [cytoplasm]. creatinine transport, no gene assigned. added after the Biolog update (PR #149); N-phosphocreatine_P Source
- H+ [extracellular] + N(omega)-phospho-L-arginine [extracellular] <-> H+ [cytoplasm] + N(omega)-phospho-L-arginine [cytoplasm]. L-arginine phosphate transport in/out via proton symport, no gene assigned. added after the Biolog update (PR #149); seed:rxn05502;N(omega)-phospho-L-arginine_P Source
- H+ [extracellular] + triphosphate [extracellular] <-> H+ [cytoplasm] + triphosphate [cytoplasm]. Tripolyphosphate transport in via proton symport, no gene assigned. added after the Biolog update (PR #149); seed:rxn05717;triphosphate_P Source
- H+ [extracellular] + cytidine 2'-phosphate [extracellular] <-> H+ [cytoplasm] + cytidine 2'-phosphate [cytoplasm]. Cytidine- 2'- Monophosphate transport in via proton symport, no gene assigned. added after the Biolog update (PR #149); seed:rxn05724;cytidine 2'-phosphate_P Source
- H+ [extracellular] + 2',3'-cyclic UMP [extracellular] <-> H+ [cytoplasm] + 2',3'-cyclic UMP [cytoplasm]. 2',3'-Cyclic UMP transport in via proton symport, no gene assigned. added after the Biolog update (PR #149); seed:rxn11402;2',3'-cyclic UMP_P Source
- H+ [extracellular] + 3-sulfino-L-alanine [extracellular] <-> H+ [cytoplasm] + 3-sulfino-L-alanine [cytoplasm]. 3-Sulfino-L-alanine transport via proton antiport, no gene assigned. added after the Biolog update (PR #149); seed:rxn12567;3-sulfino-L-alanine_S Source
- 3'-AMP [extracellular] <-> 3'-AMP [cytoplasm]. 3AMP transport via diffusion (extracellular to periplasm), no gene assigned. added after the Biolog update (PR #149); seed:rxn07973;3'-AMP_P Source
- H+ [extracellular] + 6-O-alpha-D-glucopyranosyl-D-fructofuranose [extracellular] <-> H+ [cytoplasm] + 6-O-alpha-D-glucopyranosyl-D-fructofuranose [cytoplasm]. Palatinose transport in via proton symport, no gene assigned. added after the Biolog update (PR #149); seed:rxn05629;6-O-alpha-D-glucopyranosyl-D-fructofuranose_C Source
- H+ [extracellular] + N-acetyl-L-cysteine [extracellular] <-> H+ [cytoplasm] + N-acetyl-L-cysteine [cytoplasm]. Acetylcysteine transport via proton symport, no gene assigned. added after the Biolog update (PR #149); seed:rxn12528;N-acetyl-L-cysteine_S Source
- tetrathionate [extracellular] <-> tetrathionate [cytoplasm]. etrathionate transport via diffusion, no gene assigned. added after the Biolog update (PR #149); bigg:TETtex;tetrathionate_S Source
- H+ [extracellular] + 5-dehydro-D-gluconate [extracellular] <-> H+ [cytoplasm] + 5-dehydro-D-gluconate [cytoplasm]. 5-Dehydro-D-gluconate transport via proton symport, no gene assigned. added after the Biolog update (PR #149); rhea:28819;5-dehydro-D-gluconate_C Source
- H+ [extracellular] + Ala-Asp [extracellular] <-> H+ [cytoplasm] + Ala-Asp [cytoplasm]. ala-L-asp-L transport via proton symport, encoded by DAL5 [YJR152W] or PTR2 [YKR093W]. added after the Biolog update (PR #149); seed:rxn12628;Ala-Asp_N Source
- H+ [extracellular] + 2',3'-cyclic CMP [extracellular] <-> H+ [cytoplasm] + 2',3'-cyclic CMP [cytoplasm]. 2',3'-Cyclic CMP transport in via proton symport, no gene assigned. added after the Biolog update (PR #149); seed:rxn11401;2',3'-cyclic CMP_P Source
- methanol [cytoplasm] -> methanol [extracellular]. Methanol diffusion, no gene assigned. added after the Biolog update (PR #149); rhea:34871;methyl alpha-D-glucopyranoside_C Source
- H+ [extracellular] + methyl alpha-D-glucopyranoside [extracellular] <-> H+ [cytoplasm] + methyl alpha-D-glucopyranoside [cytoplasm]. alpha-Methyl-D-glucoside transport via proton symport, no gene assigned. added after the Biolog update (PR #149); seed:rxn12524;methyl alpha-D-glucopyranoside_C Source | MetaNetX ID curated (PR #220)
- D-tagatose [extracellular] <-> D-tagatose [cytoplasm]. D-tagatose uptake via diffusion, encoded by HXT15 [YDL245C] or HXT7 [YDR342C] or HXT6 [YDR343C] or HXT3 [YDR345C] or HXT13 [YEL069C] or HXT10 [YFL011W] or HXT4 [YHR092C] or HXT1 [YHR094C] or HXT5 [YHR096C] or HXT8 [YJL214W] or HXT9 [YJL219W] or HXT16 [YJR158W] or HXT2 [YMR011W] or HXT17 [YNR072W] or HXT11 [YOL156W]. added after the Biolog update (PR #149); D-tagatose_C Source
- H+ [extracellular] + Ala-Gln [extracellular] <-> H+ [cytoplasm] + Ala-Gln [cytoplasm]. Ala-Gln transport via proton symport, encoded by DAL5 [YJR152W] or PTR2 [YKR093W]. added after the Biolog update (PR #149); seed:rxn12568;Ala-Gln_N Source
- H+ [extracellular] + Ala-Thr [extracellular] <-> H+ [cytoplasm] + Ala-Thr [cytoplasm]. Ala-Thr transport via proton symport (extracellular to cytosol), encoded by DAL5 [YJR152W] or PTR2 [YKR093W]. added after the Biolog update (PR #149); Ala-Thr_N Source
- H+ [extracellular] + Gly-Asn [extracellular] <-> H+ [cytoplasm] + Gly-Asn [cytoplasm]. Gly-Asn transport via proton symport (extracellular to cytosol), encoded by DAL5 [YJR152W] or PTR2 [YKR093W]. added after the Biolog update (PR #149); Gly-Asn_N Source
- glycerol 1-phosphate [extracellular] <-> glycerol 1-phosphate [cytoplasm]. glycerol 1-phosphate transport, no gene assigned. added after the Biolog update (PR #149); glycerol 1-phosphate_P Source
- H+ [extracellular] + O-phosphonatooxy-D-serine(2-) [extracellular] <-> H+ [cytoplasm] + O-phosphonatooxy-D-serine(2-) [cytoplasm]. D-O-Phosphoserine transport in/out via proton symport, no gene assigned. added after the Biolog update (PR #149); seed:rxn05639;O-phosphonatooxy-D-serine(2-)_P Source
- H+ [extracellular] + Ala-Glu [extracellular] <-> H+ [cytoplasm] + Ala-Glu [cytoplasm]. L-alanyl-L-glutamate transport in via proton symport, encoded by DAL5 [YJR152W] or PTR2 [YKR093W]. added after the Biolog update (PR #149); rhea:35131;Ala-Glu_N Source
- H+ [extracellular] + L-cysteate [extracellular] <-> H+ [cytoplasm] + L-cysteate [cytoplasm]. L-Cysteate transport via proton symport, no gene assigned. added after the Biolog update (PR #149); seed:rxn12602;L-cysteate_S Source
- H+ [extracellular] + 2-hydroxyethane-1-sulfonate [extracellular] <-> H+ [cytoplasm] + 2-hydroxyethane-1-sulfonate [cytoplasm]. 2-Hydroxyethanesulfonate transport via proton symport, no gene assigned. added after the Biolog update (PR #149); seed:rxn12535;2-hydroxyethane-1-sulfonate_S Source
- H+ [extracellular] + 3-oxalomalate(3-) [extracellular] <-> H+ [cytoplasm] + 3-oxalomalate(3-) [cytoplasm]. 3-Oxalomalate transport via proton symport, no gene assigned. added after the Biolog update (PR #149); seed:rxn12545;3-oxalomalate(3-)_C Source
- H+ [extracellular] + Gly-Gln [extracellular] <-> H+ [cytoplasm] + Gly-Gln [cytoplasm]. Gly-Gln transport via proton symport, encoded by DAL5 [YJR152W] or PTR2 [YKR093W]. added after the Biolog update (PR #149); seed:rxn12555;Gly-Gln_N Source
- H+ [extracellular] + N(alpha)-acetyl-L-methionine [extracellular] <-> H+ [cytoplasm] + N(alpha)-acetyl-L-methionine [cytoplasm]. N-Acetylmethionine transport via proton symport, no gene assigned. added after the Biolog update (PR #149); seed:rxn12570;N(alpha)-acetyl-L-methionine_S Source
- H+ [extracellular] + O(4)-phospho-L-tyrosine [extracellular] <-> H+ [cytoplasm] + O(4)-phospho-L-tyrosine [cytoplasm]. Phosphotyrosine transport via proton symport, no gene assigned. added after the Biolog update (PR #149); seed:rxn12580;O(4)-phospho-L-tyrosine_P Source
- H+ [extracellular] + Ala-His [extracellular] <-> H+ [cytoplasm] + Ala-His [cytoplasm]. Ala-His transport via proton symport, encoded by DAL5 [YJR152W] or PTR2 [YKR093W]. added after the Biolog update (PR #149); seed:rxn12594;Ala-His_N Source
- thymidine 3'-monophosphate [extracellular] <-> thymidine 3'-monophosphate [cytoplasm]. thymidine 3-monophosphate transport, no gene assigned. added after the Biolog update (PR #149); thymidine 3'-monophosphate_P Source
- thymidine 5'-monophosphate [extracellular] <-> thymidine 5'-monophosphate [cytoplasm]. thymidine 5-monophosphate transport, no gene assigned. added after the Biolog update (PR #149); thymidine 5'-monophosphate_P Source
- H+ [extracellular] + Gly-Glu [extracellular] <-> H+ [cytoplasm] + Gly-Glu [cytoplasm]. Gly-Glu transport via proton symport (extracellular to cytosol), encoded by DAL5 [YJR152W] or PTR2 [YKR093W]. added after the Biolog update (PR #149); Gly-Glu_N Source
- 2',3'-cyclic GMP [extracellular] <-> 2',3'-cyclic GMP [cytoplasm]. 23cGMP transport via diffusion (extracellular to periplasm), no gene assigned. added after the Biolog update (PR #149); seed:rxn07927;2',3'-cyclic GMP_P Source
- H+ [extracellular] + 2-phospho-D-glyceric acid [extracellular] <-> 2-phospho-D-glyceric acid [cytoplasm] + H+ [cytoplasm]. D-Glycerate 2-phosphate transport in/out via proton symport, no gene assigned. added after the Biolog update (PR #149); seed:rxn05474;2-phospho-D-glyceric acid_P Source
- H+ [extracellular] + 3-phosphonato-D-glycerate(3-) [extracellular] <-> 3-phosphonato-D-glycerate(3-) [cytoplasm] + H+ [cytoplasm]. 3-Phospho-D-glycerate transport in/out via proton symport, no gene assigned. added after the Biolog update (PR #149); seed:rxn05479;3-phosphonato-D-glycerate(3-)_P Source
- D-glucose 1-phosphate [extracellular] <-> D-glucose 1-phosphate [cytoplasm]. D-glucose 1-phosphate transport via diffusion, no gene assigned. added after the Biolog update (PR #149); seed:rxn08545;D-glucose 1-phosphate_P Source
- carbamoyl phosphate [extracellular] <-> carbamoyl phosphate [cytoplasm]. carbamoyl phosphate nuclear transport via diffusion, no gene assigned. added after the Biolog update (PR #149); seed:rxn09823;carbamoyl phosphate_P Source
- H+ [extracellular] + Met-Ala [extracellular] <-> H+ [cytoplasm] + Met-Ala [cytoplasm]. Met-Ala transport via proton symport (extracellular to cytosol), encoded by DAL5 [YJR152W] or PTR2 [YKR093W]. added after the Biolog update (PR #149); Met-Ala_N Source
- H+ [extracellular] + 3-phospho-serine [extracellular] <-> 3-phospho-serine [cytoplasm] + H+ [cytoplasm]. O-Phospho-L-serine transport in via proton symport, no gene assigned. added after the Biolog update (PR #149); seed:rxn05640;3-phospho-serine_P Source
- H+ [extracellular] + GMP [extracellular] <-> GMP [cytoplasm] + H+ [cytoplasm]. GMP transport via proton symport, no gene assigned. added after the Biolog update (PR #149); seed:rxn05471;GMP_P Source
- myo-inositol hexakisphosphate [extracellular] <-> myo-inositol hexakisphosphate [cytoplasm]. myo-inositol phosphate transport via diffusion (extracellular to periplasm), no gene assigned. added after the Biolog update (PR #149); seed:rxn08925;myo-inositol hexakisphosphate_P Source
- D-glucose 6-phosphate [extracellular] <-> D-glucose 6-phosphate [cytoplasm]. D-glucose 6-phosphate transport, no gene assigned. added after the Biolog update (PR #149); bigg:G6Ptex;D-glucose 6-phosphate_P Source | MetaNetX ID curated (PR #220)
- UMP [extracellular] <-> UMP [cytoplasm]. UMP transport, no gene assigned. added after the Biolog update (PR #149); rhea:27926;UMP_P Source
- H+ [extracellular] + phosphoenolpyruvate [extracellular] <-> H+ [cytoplasm] + phosphoenolpyruvate [cytoplasm]. Phosphoenolpyruvate transport in via proton symport, no gene assigned. added after the Biolog update (PR #149); seed:rxn05630;phosphoenolpyruvate_P Source
- D-mannose 6-phosphate [extracellular] <-> D-mannose 6-phosphate [cytoplasm]. Mannose 6-phosphate transport via diffusion (extracellular to periplasm), no gene assigned. added after the Biolog update (PR #149); seed:rxn08880;D-mannose 6-phosphate_P Source
- H+ [extracellular] + O-phosphoethanolamine [extracellular] <-> H+ [cytoplasm] + O-phosphoethanolamine [cytoplasm]. O-Phosphoryl-Ethanolamine transport in via proton symport, encoded by DNF2 [YDR093W]. added after the Biolog update (PR #149); seed:rxn05716;O-phosphoethanolamine_P Source
- H+ [extracellular] + 6-phospho-D-gluconate [extracellular] <-> 6-phospho-D-gluconate [cytoplasm] + H+ [cytoplasm]. 6-Phospho-D-gluconate transport in/out via proton symport, no gene assigned. added after the Biolog update (PR #149); seed:rxn05482;6-phospho-D-gluconate_P Source
- H+ [extracellular] + D-mannose 1-phosphate [extracellular] <-> D-mannose 1-phosphate [cytoplasm] + H+ [cytoplasm]. MAN1P transport in/out via proton symport, no gene assigned. added after the Biolog update (PR #149); seed:rxn05609;D-mannose 1-phosphate_P Source
- 2 H+ [extracellular] + diphosphate [extracellular] <-> diphosphate [cytoplasm] + 2 H+ [cytoplasm]. Pyrophosphate transport in via proton symport, no gene assigned. added after the Biolog update (PR #149); seed:rxn11395;diphosphate_P Source
- choline phosphate [extracellular] <-> choline phosphate [cytoplasm]. Choline phosphate intracellular transport, no gene assigned. added after the Biolog update (PR #149); choline phosphate_P Source
- thiosulfate [extracellular] <-> thiosulfate [cytoplasm]. thiosulfate transport, no gene assigned. added after the Biolog update (PR #149); rhea:32807;thiosulfate_S Source
- H+ [extracellular] + AMP [extracellular] <-> AMP [cytoplasm] + H+ [cytoplasm]. AMP transport in/out via proton symport, no gene assigned. added after the Biolog update (PR #149); seed:rxn05497;AMP_P Source
- 2',3'-cyclic AMP [extracellular] <-> 2',3'-cyclic AMP [cytoplasm]. 23cAMP transport via diffusion (extracellular to periplasm), no gene assigned. added after the Biolog update (PR #149); seed:rxn07925;2',3'-cyclic AMP_P Source
- H+ [extracellular] + adenosine 2'-phosphate [extracellular] <-> adenosine 2'-phosphate [cytoplasm] + H+ [cytoplasm]. Adenosine- 2'-Monophosphate transport in via proton symport, no gene assigned. added after the Biolog update (PR #149); seed:rxn05721;CMP_P Source
- H+ [extracellular] + CMP [extracellular] <-> CMP [cytoplasm] + H+ [cytoplasm]. CMP transport in/out via proton symport, no gene assigned. added after the Biolog update (PR #149); seed:rxn05525;CMP_P Source
- D-Glucosamine [extracellular] <-> D-Glucosamine [cytoplasm]. D-glucosamine transport via diffusion (extracellular to periplasm), no gene assigned. added after the Biolog update (PR #149); seed:rxn08593;D-Glucosamine_C Source
- H+ [extracellular] + L-citrulline [extracellular] <-> H+ [cytoplasm] + L-citrulline [cytoplasm]. L-Citrulline transport in via proton symport, encoded by GAP1 [YKR039W]. added after the Biolog update (PR #149); seed:rxn05674;L-citrulline_N Source
- glycerone [extracellular] <-> glycerone [cytoplasm]. Dihydroxyacetone transport via facilitated diffusion, no gene assigned. added after the Biolog update (PR #149); seed:rxn05532;glycerone_C Source
- H+ [extracellular] + Ala-Leu [extracellular] <-> H+ [cytoplasm] + Ala-Leu [cytoplasm]. Ala-Leu transport via proton symport (extracellular to cytosol), encoded by DAL5 [YJR152W] or PTR2 [YKR093W]. added after the Biolog update (PR #149); Ala-Leu_N Source
- H+ [extracellular] + Ala-Gly [extracellular] <-> H+ [cytoplasm] + Ala-Gly [cytoplasm]. L-alanylglycine transport via proton antiport, encoded by DAL5 [YJR152W] or PTR2 [YKR093W]. added after the Biolog update (PR #149); seed:rxn12625;Ala-Gly_N Source
- N-acetyl-L-glutamate [extracellular] <-> N-acetyl-L-glutamate [cytoplasm]. N-acetyl-L-glutamate transport, no gene assigned. added after the Biolog update (PR #149); N-acetyl-L-glutamate_N Source
- H+ [extracellular] + lipoamide [extracellular] <-> H+ [cytoplasm] + lipoamide [cytoplasm]. Lipoamide transport via proton symport, no gene assigned. added after the Biolog update (PR #149); seed:rxn12577;lipoamide_S Source
- L-Methionine S-oxide [extracellular] <-> L-Methionine S-oxide [cytoplasm]. L-methionine S-oxide transport via diffusion (extracellular), no gene assigned. added after the Biolog update (PR #149); seed:rxn08915;L-Methionine S-oxide_S Source
- H+ [extracellular] + cysteamine [extracellular] <-> H+ [cytoplasm] + cysteamine [cytoplasm]. Cysteamine transport via proton antiport, no gene assigned. added after the Biolog update (PR #149); seed:rxn12622;cysteamine S-phosphate_P Source
- H+ [extracellular] + Ca(2+) [extracellular] <-> H+ [cytoplasm] + Ca(2+) [cytoplasm]. Ca(2+) transport, encoded by SMF1 [YOL122C]. added for BiomassUpdate (PR #174)
- chloride [extracellular] <-> chloride [cytoplasm]. chloride transport, encoded by BOR1 [YNL275W]. added for BiomassUpdate (PR #174)
- H+ [extracellular] + Cu2(+) [extracellular] <-> H+ [cytoplasm] + Cu2(+) [cytoplasm]. Cu2(+) transport, encoded by SMF1 [YOL122C]. added for BiomassUpdate (PR #174)
- H+ [extracellular] + Mn(2+) [extracellular] <-> H+ [cytoplasm] + Mn(2+) [cytoplasm]. Mn(2+) transport, encoded by ALR1 [YOL130W]. added for BiomassUpdate (PR #174)
- H+ [extracellular] + Zn(2+) [extracellular] <-> H+ [cytoplasm] + Zn(2+) [cytoplasm]. Zn(2+) transport, encoded by ZRT1 [YGL255W] or ZRT2 [YLR130C]. added for BiomassUpdate (PR #174)
- H+ [extracellular] + Mg(2+) [extracellular] <-> H+ [cytoplasm] + Mg(2+) [cytoplasm]. Mg(2+) transport, encoded by HIP1 [YGR191W] or ALR1 [YOL130W]. added for BiomassUpdate (PR #174)
- ethyl hexanoate [cytoplasm] <-> ethyl hexanoate [extracellular]. ethyl hexanoate transport, no gene assigned. added for FA ester pathways (PR #190)
- ethyl octanoate [cytoplasm] <-> ethyl octanoate [extracellular]. ethyl octanoate transport, no gene assigned. added for FA ester pathways (PR #190)
- ethyl butanoate [cytoplasm] <-> ethyl butanoate [extracellular]. ethyl butanoate transport, no gene assigned. added for FA ester pathways (PR #190)
- hexyl acetate [cytoplasm] -> hexyl acetate [extracellular]. hexyl acetate transport, no gene assigned. added for FA ester pathways (PR #190)
- ethyl decanoate [cytoplasm] -> ethyl decanoate [extracellular]. ethyl decanoate transport, no gene assigned. added for FA ester pathways (PR #190)
- propanal [cytoplasm] <-> propanal [extracellular]. propanal transport, cytosol, no gene assigned. added for FA ester pathways (PR #190)
- propanol [cytoplasm] <-> propanol [extracellular]. 1-propyl alcohol transport, cytosol, no gene assigned. added for FA ester pathways (PR #190)
- methional [cytoplasm] <-> methional [extracellular]. methional transport, cytosol, no gene assigned. added for FA ester pathways (PR #190)
- methionol [cytoplasm] <-> methionol [extracellular]. methionol transport, cytosol, no gene assigned. added for FA ester pathways (PR #190)
- (4-hydroxyphenyl)acetaldehyde [cytoplasm] <-> (4-hydroxyphenyl)acetaldehyde [extracellular]. (4-hydroxyphenyl)acetaldehyde transport, cytosol, no gene assigned. added for FA ester pathways (PR #190)
- tyrosol [cytoplasm] <-> tyrosol [extracellular]. tyrosol transport, cytosol, no gene assigned. added for FA ester pathways (PR #190)
- tyrosyl acetate [cytoplasm] -> tyrosyl acetate [extracellular]. tyrosyl acetate transport, no gene assigned. added for FA ester pathways (PR #190)
- methionyl acetate [cytoplasm] -> methionyl acetate [extracellular]. methionyl acetate transport, no gene assigned. added for FA ester pathways (PR #190)
- propyl acetate [cytoplasm] -> propyl acetate [extracellular]. propyl acetate transport, no gene assigned. added for FA ester pathways (PR #190)
- ethyl propionate [cytoplasm] -> ethyl propionate [extracellular]. ethyl propionate transport, encoded by AQR1 [YNL065W] or JEN1 [YKL217W]. added for FA ester pathways (PR #190)
- ethyl (2S)-lactate [cytoplasm] <-> ethyl (2S)-lactate [extracellular]. ethyl-(2S)-lactate transport, no gene assigned. Volatile esters and polyphosphate curation (PR #337)
- ethyl (2R)-lactate [cytoplasm] <-> ethyl (2R)-lactate [extracellular]. ethyl-(2R)-lactate transport, no gene assigned. Volatile esters and polyphosphate curation (PR #337)
- diethyl succinate [cytoplasm] <-> diethyl succinate [extracellular]. diethyl-succinate transport, no gene assigned. Volatile esters and polyphosphate curation (PR #337)
- monoethyl succinate [cytoplasm] <-> monoethyl succinate [extracellular]. monoethyl-succinate transport, no gene assigned. Volatile esters and polyphosphate curation (PR #337)
- ethyl benzoate [cytoplasm] <-> ethyl benzoate [extracellular]. ethyl-benzoate transport, no gene assigned. Volatile esters and polyphosphate curation (PR #337)
- ethyl pyruvate [cytoplasm] <-> ethyl pyruvate [extracellular]. ethyl-pyruvate transport, no gene assigned. Volatile esters and polyphosphate curation (PR #337)
- benzyl acetate [cytoplasm] <-> benzyl acetate [extracellular]. benzyl-acetate transport, no gene assigned. Volatile esters and polyphosphate curation (PR #337)
- ethyl isobutyrate [cytoplasm] <-> ethyl isobutyrate [extracellular]. ethyl-isobutyrate transport, no gene assigned. Volatile esters and polyphosphate curation (PR #337)
- ethyl 2-methylbutyrate [cytoplasm] <-> ethyl 2-methylbutyrate [extracellular]. ethyl-2-methylbutyrate transport, no gene assigned. Volatile esters and polyphosphate curation (PR #337)
- choline [extracellular] + H+ [extracellular] -> choline [cytoplasm] + H+ [cytoplasm]. choline transport, encoded by HNM1 [YGL077C].
- choline [cytoplasm] <-> choline [extracellular]. Protein PNS1 (pH nine-sensitive protein 1), encoded by PNS1 [YOR161C]. added after new annotation (PR #142)
- glycerol [extracellular] + H+ [extracellular] -> glycerol [cytoplasm] + H+ [cytoplasm]. glycerol transport, encoded by STL1 [YDR536W] or GUP1 [YGL084C] or GUP2 [YPL189W]. PMID 15703210, 21623372.
- glycerol [cytoplasm] -> glycerol [extracellular]. glycerol transport via channel, encoded by AQY3 [YFL054C] or FPS1 [YLL043W].
- putrescine [cytoplasm] -> putrescine [extracellular]. putrescine excretion, encoded by TPO5 [YKL174C]. PMID 15668236. Closed in the default model.
- H+ [cytoplasm] + putrescine [extracellular] <-> H+ [extracellular] + putrescine [cytoplasm]. putrescine transport, encoded by TPO1 [YLL028W] or TPO4 [YOR273C]. PMID 9920864.
- spermidine [cytoplasm] -> spermidine [extracellular]. spermidine excretion, encoded by TPO5 [YKL174C]. PMID 15668236. Closed in the default model.
- H+ [cytoplasm] + spermidine [extracellular] <-> H+ [extracellular] + spermidine [cytoplasm]. spermidine transport, encoded by AGP2 [YBR132C] or DUR3 [YHL016C] or GAP1 [YKR039W] or TPO1 [YLL028W] or TPO4 [YOR273C] or SAM3 [YPL274W]. PMID 17218313, 9920864.